A KEGG organism pathway
Organism: Rhodococcus sp. 11-3 (Prokaryotes > Bacteria > Actinomycetota > Rhodococcus)
The steps and any description are KEGG's general ones. This genome's genes are matched to them by orthology.
Only part of this genome's gene assignments is listed here.

Reactions
* Acylglycerone phosphate => O-Alkylglycerone phosphate. Acylglycerone phosphate + Long-chain alcohol <=> O-Alkylglycerone phosphate + Long-chain acid anion (R04311, EC 2.5.1.26). Catalysed by alkyldihydroxyacetonephosphate synthase: KZJ41_08485.

Name of this pathway: Ether lipid metabolism - Rhodococcus sp. 11-3
KEGG pathway rhou00565
Class: Metabolism > Lipid metabolism
